Glycolysis/gluconeogenesis in Enterococcus faecalis B56765
Subsystem of AGORA2 Enterococcus faecalis B56765, a genome-scale metabolic model of Enterococcus faecalis B56765, version 2.01. It holds 30 reactions and 36 genes.

1. 6-phospho-beta-glucosidase (6PHBG), EC 3.2.1.86
   H2O + Salicin 6-phosphate → 2-(Hydroxymethyl)phenol + D-Glucose 6-phosphate  (cytosol)
   Genes: Q97_RS17525 or Q97_RS06030 or Q97_RS13125 or Q97_RS13035 or Q97_RS11895 or Q97_RS11115 or Q97_RS10150 or Q97_RS13030

2. alpha-D-Glucose 6-phosphate ketol-isomerase (G6PI), EC 5.3.1.9
   D-Glucose 6-phosphate ⇌ beta-D-glucose 6-phosphate  (cytosol)
   Genes: Q97_RS11090

3. beta-D-Glucose 6-phosphate ketol-isomerase (G6PI3), EC 5.3.1.9
   beta-D-glucose 6-phosphate ⇌ D-Fructose 6-phosphate  (cytosol)
   Genes: Q97_RS11090

4. Phosphofructokinase (PFK), EC 2.7.1.11
   ATP + D-Fructose 6-phosphate → ADP + D-Fructose 1,6-bisphosphate + H+  (cytosol)
   Genes: 1151188.3.2493_22.peg

5. Fructose-Bisphosphate Aldolase (FBA), EC 4.1.2.13
   D-Fructose 1,6-bisphosphate ⇌ Dihydroxyacetone phosphate + Glyceraldehyde 3-phosphate  (cytosol)
   Genes: 1151188.3.1581_5.peg

6. Triose-Phosphate Isomerase (TPI), EC 5.3.1.1
   Dihydroxyacetone phosphate ⇌ Glyceraldehyde 3-phosphate  (cytosol)
   Genes: 1151188.3.839_45.peg

7. Glyceraldehyde-3-Phosphate Dehydrogenase (GAPD), EC 1.2.1.12, 1.2.1.59
   Glyceraldehyde 3-phosphate + NAD+ + phosphate ⇌ 3-Phospho-D-glyceroyl phosphate + H+ + NADH  (cytosol)
   Genes: 1151188.3.837_11.peg

8. Phosphoglycerate Kinase (PGK), EC 2.7.2.3
   3-Phospho-D-glycerate + ATP ⇌ 3-Phospho-D-glyceroyl phosphate + ADP  (cytosol)
   Genes: 1151188.3.838_30.peg

9. Fructose-Bisphosphatase (FBP), EC 3.1.3.11
   D-Fructose 1,6-bisphosphate + H2O → D-Fructose 6-phosphate + phosphate  (cytosol)
   Genes: 1151188.3.1258_9.peg

10. Glucose-6-Phosphate Isomerase (PGI), EC 5.3.1.9
   D-Glucose 6-phosphate ⇌ D-Fructose 6-phosphate  (cytosol)
   Genes: 1151188.3.1343_27.peg

11. phosphoglucomutase (PGMT2), EC 5.4.2.2
   beta D-Glucose 1-phosphate ⇌ beta-D-glucose 6-phosphate  (cytosol)
   Genes: Q97_RS17575 or Q97_RS16160

12. Phosphoglucomutase (PGMT), EC 5.4.2.2, 5.4.2.5, 5.4.2.8
   D-Glucose 1-phosphate ⇌ D-Glucose 6-phosphate  (cytosol)

13. Salicin 6 phosphate glucohydrolase (6PHBG2), EC 3.2.1.86
   H2O + Salicin 6-phosphate → 2-(Hydroxymethyl)phenol + beta-D-glucose 6-phosphate  (cytosol)
   Genes: Q97_RS13125 or Q97_RS13035 or Q97_RS17525 or Q97_RS06030 or Q97_RS10150 or Q97_RS13030 or Q97_RS11115 or Q97_RS11895

14. Arbutin 6-phosphate glucohydrolase (AB6PGH), EC 3.2.1.86
   Arbutin 6-phosphate + H2O → D-Glucose 6-phosphate + Hydroquinone  (cytosol)
   Genes: Q97_RS11115 or Q97_RS13030 or Q97_RS10150 or Q97_RS11895 or Q97_RS13035 or Q97_RS13125 or Q97_RS06030 or Q97_RS17525

15. Arbutin 6-phosphate glucohydrolase (AB6PGH2), EC 3.2.1.86
   Arbutin 6-phosphate + H2O → beta-D-glucose 6-phosphate + Hydroquinone  (cytosol)
   Genes: Q97_RS17525 or Q97_RS06030 or Q97_RS13125 or Q97_RS13035 or Q97_RS11895 or Q97_RS10150 or Q97_RS13030 or Q97_RS11115

16. Acetyl Coenzyme A Synthetase (ACS), EC 6.2.1.1
   Acetate + ATP + CoA → Acetyl-CoA + AMP + Diphosphate  (cytosol)

17. pyruvate dehydrogenase (dihydrolipoamide) reversible (PDHbr), EC 2.3.1.12
   S-Acetyldihydrolipoamide + CoA ⇌ Acetyl-CoA + dihydrolipoamide  (cytosol)
   Genes: Q97_RS11390

18. pyruvate dehydrogenase (dihydrolipoamide dehydrogenase) (PDHc), EC 1.8.1.4
   dihydrolipoamide + NAD+ → H+ + lipoamide + NADH  (cytosol)
   Genes: Q97_RS09865 or Q97_RS11385

19. alcohol dehydrogenase (ethanol) (ALCD2x), EC 1.1.1.1, 1.1.1.71
   Ethanol + NAD+ ⇌ Acetaldehyde + H+ + NADH  (cytosol)
   Genes: Q97_RS09985 or Q97_RS15885

20. 6-phospho-beta-glucosidase (BGLA1), EC 3.2.1.86
   6-Phospho-beta-D-glucosyl-(1,4)-D-glucose + H2O → D-Glucose 6-phosphate + D-glucose  (cytosol)
   Genes: Q97_RS11895 or Q97_RS11115 or Q97_RS13030 or Q97_RS10150 or Q97_RS06030 or Q97_RS17525 or Q97_RS13035 or Q97_RS13125

21. aldose 1-epimerase (glucose), reversible (GALM1r), EC 5.1.3.3
   beta D-glucose ⇌ D-glucose  (cytosol)
   Genes: Q97_RS16155 or Q97_RS12760

22. Hexokinase (D-Glucose:ATP) (HEX1), EC 2.7.1.1, 2.7.1.2
   ATP + D-glucose → ADP + D-Glucose 6-phosphate + H+  (cytosol)
   Genes: Q97_RS04860

23. Enolase (ENO), EC 4.2.1.11
   D-Glycerate 2-phosphate ⇌ H2O + Phosphoenolpyruvate  (cytosol)
   Genes: 1151188.3.840_3.peg

24. Pyruvate Kinase (PYK), EC 2.7.1.40
   ADP + H+ + Phosphoenolpyruvate → ATP + Pyruvate  (cytosol)
   Genes: 1151188.3.2494_36.peg

25. L-Lactate Dehydrogenase (LDH_L), EC 1.1.1.27
   L-lactate + NAD+ ⇌ H+ + NADH + Pyruvate  (cytosol)
   Genes: Q97_RS14680 or Q97_RS20315

26. Pyruvate,phosphate dikinase. (PPDK), EC 2.7.9.1
   ATP + phosphate + Pyruvate → AMP + H+ + Phosphoenolpyruvate + Diphosphate  (cytosol)
   Genes: Q97_RS16820

27. fructose-1-phosphate kinase (FRUK), EC 2.7.1.56
   ATP + D-Fructose 1-phosphate → ADP + D-Fructose 1,6-bisphosphate + H+  (cytosol)
   Genes: (Q97_RS14940 or Q97_RS15060) and (Q97_RS14940 or Q97_RS09180)

28. ATPD-glucose 6-phosphotransferase (HEXb), EC 2.7.1.1
   ATP + beta D-glucose → ADP + beta-D-glucose 6-phosphate + H+  (cytosol)
   Genes: Q97_RS04860

29. Phosphofructokinase (PFK_2), EC 2.7.1.11
   ATP + D-Tagatose 6-phosphate → ADP + H+ + D-Tagatose 1,6-biphosphate  (cytosol)
   Genes: ((Q97_RS15060 or Q97_RS14940) and (Q97_RS09180 or Q97_RS14940)) or Q97_RS16920

30. Phosphoglycerate Mutase (PGM), EC 5.4.2.1, 5.4.2.11, 5.4.2.12
   D-Glycerate 2-phosphate ⇌ 3-Phospho-D-glycerate  (cytosol)
   Genes: 1151188.3.3112_33.peg